One subsystem of SRR9220011.asm1 (Gibbons-Lab/2021_microbiome_course_data), a genome-scale metabolic model of an organism or community that the file does not name: 58 reactions and 53 genes.
The model file names no subsystems; reactions are grouped by the subsystem or pathway that their identifiers have in BiGG, VMH, KEGG or MetaCyc, so a group may be only a fragment of its pathway.

1. Acetylornithine deacetylase, EC 3.5.1.14, 3.5.1.16
   N2-Acetyl-L-ornithine + H2O -> Acetate + Ornithine  (cytosol)
   Genes: k141_274_81 or k141_3_62

2. Ornithine carbamoyltransferase, EC 2.1.3.3
   Carbamoyl phosphate + Ornithine <-> L-Citrulline + H+ + Phosphate  (cytosol)
   Genes: k141_61_15

3. Argininosuccinate synthase, EC 6.3.4.5
   L-Aspartate + ATP + L-Citrulline -> AMP + N(omega)-(L-Arginino)succinate + H+ + Diphosphate  (cytosol)
   Genes: k141_3_65 or k141_57_50

4. Argininosuccinate lyase, EC 4.3.2.1
   N(omega)-(L-Arginino)succinate <-> L-Arginine + Fumarate  (cytosol)
   Genes: k141_3_65 or k141_57_50

5. Arginine decarboxylase, EC 4.1.1.19
   L-Arginine + H+ -> Agmatine + CO2  (cytosol)
   Genes: k141_35_14 or k141_43_83

6. Agmatinase, EC 3.5.3.11
   Agmatine + H2O -> Putrescine + Urea  (cytosol)
   Genes: k141_35_12

7. Putrescine Transaminase, EC 2.6.1.29, 2.6.1.82
   2-Oxoglutarate + Putrescine -> 4-Aminobutanal + L-Glutamate  (cytosol)
   Genes: k141_143_5 or k141_38_6

8. Aminobutyraldehyde dehydrogenase, EC 1.2.1.-, 1.2.1.19, 1.2.1.3
   4-Aminobutanal + H2O + Nicotinamide adenine dinucleotide -> 4-Aminobutanoate + 2 H+ + Nicotinamide adenine dinucleotide - reduced  (cytosol)
   Genes: k141_1_33 or k141_241_13 or k141_274_51

9. 4-aminobutyrate transaminase, EC 2.6.1.19
   4-Aminobutanoate + 2-Oxoglutarate -> L-Glutamate + Succinic semialdehyde  (cytosol)
   Genes: k141_143_5 or k141_274_53 or k141_58_56

10. N-acetylglutamate synthase, EC 2.3.1.1
   Acetyl-CoA + L-Glutamate -> N-Acetyl-L-glutamate + Coenzyme A + H+  (cytosol)
   Genes: k141_181_4 or k141_263_56

11. Acetylglutamate kinase, EC 2.7.2.8
   N-Acetyl-L-glutamate + ATP -> N-Acetyl-L-glutamyl 5-phosphate + ADP  (cytosol)
   Genes: k141_3_64

12. N-acetyl-g-glutamyl-phosphate reductase, EC 1.2.1.38
   N-Acetyl-L-glutamate 5-semialdehyde + Nicotinamide adenine dinucleotide phosphate + Phosphate <-> N-Acetyl-L-glutamyl 5-phosphate + H+ + Nicotinamide adenine dinucleotide phosphate - reduced  (cytosol)
   Genes: k141_3_63

13. Acetylornithine transaminase, EC 2.6.1.11
   N2-Acetyl-L-ornithine + 2-Oxoglutarate <-> N-Acetyl-L-glutamate 5-semialdehyde + L-Glutamate  (cytosol)
   Genes: k141_143_5 or k141_173_22 or k141_274_53 or k141_38_6 or k141_58_56

14. N-acetylornithine deacetylase
   N-Acetyl-L-glutamate 5-semialdehyde + H2O -> Acetate + L-Glutamate 5-semialdehyde  (cytosol)
   Genes: k141_3_62

15. L-glutamate 5-semialdehyde dehydratase (spontaneous)
   L-Glutamate 5-semialdehyde -> 1-Pyrroline-5-carboxylate + H2O + H+  (cytosol)
   Genes: none (spontaneous)

16. 1-pyrroline-5-carboxylate dehydrogenase, EC 1.2.1.88, 1.5.1.12
   1-Pyrroline-5-carboxylate + 2 H2O + Nicotinamide adenine dinucleotide -> L-Glutamate + H+ + Nicotinamide adenine dinucleotide - reduced  (cytosol)
   Genes: k141_217_120

17. Glutamate 5-kinase, EC 2.7.2.11
   ATP + L-Glutamate -> ADP + L-Glutamate 5-phosphate  (cytosol)
   Genes: k141_234_18 or k141_234_19

18. Glutamate-5-semialdehyde dehydrogenase, EC 1.2.1.41
   L-Glutamate 5-phosphate + H+ + Nicotinamide adenine dinucleotide phosphate - reduced -> L-Glutamate 5-semialdehyde + Nicotinamide adenine dinucleotide phosphate + Phosphate  (cytosol)
   Genes: k141_234_18

19. Ornithine transaminase, EC 2.6.1.13
   2-Oxoglutarate + Ornithine <-> L-Glutamate 5-semialdehyde + L-Glutamate  (cytosol)
   Genes: k141_173_22 or k141_38_6 or k141_58_56

20. 2-keto-4-methylthiobutyrate transamination, EC 2.6.1.5, 2.6.1.57
   2-keto-4-methylthiobutyrate + L-Glutamate -> 2-Oxoglutarate + L-Methionine  (cytosol)
   Genes: k141_169_19

21. L erythro 4 Hydroxyglutamate2 oxoglutarate aminotransferase, EC 2.6.1.23
   2-Oxoglutarate + L erythro 4 Hydroxyglutamate -> 4 Hydroxy 2 oxoglutarate + L-Glutamate  (cytosol)
   Genes: k141_106_103 or k141_169_19 or k141_193_27 or k141_1_28 or k141_21_20 or k141_226_75

22. Succinylornithine transaminase, EC 2.6.1.81
   2-Oxoglutarate + N2-Succinyl-L-ornithine -> L-Glutamate + N2-Succinyl-L-glutamate 5-semialdehyde  (cytosol)
   Genes: k141_173_22 or k141_58_56

23. Succinylglutamic semialdehyde dehydrogenase, EC 1.2.1.71
   H2O + Nicotinamide adenine dinucleotide + N2-Succinyl-L-glutamate 5-semialdehyde -> 2 H+ + Nicotinamide adenine dinucleotide - reduced + N2-Succinyl-L-glutamate  (cytosol)
   Genes: k141_58_54

24. Succinylglutamate desuccinylase, EC 3.5.1.96
   H2O + N2-Succinyl-L-glutamate -> L-Glutamate + Succinate  (cytosol)
   Genes: k141_58_52

25. Glutamate 5 semialdehyde dehydrogenase, EC 1.2.1.41
   L-Glutamate 5-phosphate + H+ + Nicotinamide adenine dinucleotide - reduced -> L-Glutamate 5-semialdehyde + Nicotinamide adenine dinucleotide + Phosphate  (cytosol)
   Genes: k141_234_18

26. Pyrroline-5-carboxylate reductase, EC 1.5.1.2
   1-Pyrroline-5-carboxylate + 2 H+ + Nicotinamide adenine dinucleotide phosphate - reduced -> Nicotinamide adenine dinucleotide phosphate + L-Proline  (cytosol)
   Genes: k141_245_38

27. Proline dehydrogenase, EC 1.5.-.-, 1.5.99.8
   Flavin adenine dinucleotide oxidized + L-Proline -> 1-Pyrroline-5-carboxylate + Flavin adenine dinucleotide reduced + H+  (cytosol)
   Genes: k141_217_120

28. Pyrroline-5-carboxylate reductase(nadh), EC 1.5.1.2, 1.5.99.8
   1-Pyrroline-5-carboxylate + 2 H+ + Nicotinamide adenine dinucleotide - reduced -> Nicotinamide adenine dinucleotide + L-Proline  (cytosol)
   Genes: k141_245_38

29. Proline dehydrogenase (q8)
   L-Proline + Ubiquinone-8 -> 1-Pyrroline-5-carboxylate + H+ + Ubiquinol-8  (cytosol)
   Genes: k141_217_120

30. PROR
   L-Proline <-> D-Proline + H+  (cytosol)

31. Succinate-semialdehyde dehydrogenase (NAD), EC 1.2.1.16, 1.2.1.24
   H2O + Nicotinamide adenine dinucleotide + Succinic semialdehyde -> 2 H+ + Nicotinamide adenine dinucleotide - reduced + Succinate  (cytosol)
   Genes: k141_132_14 or k141_143_4 or k141_147_16 or k141_85_27

32. Succinate-semialdehyde dehydrogenase (NADP), EC 1.2.1.16, 1.2.1.79
   H2O + Nicotinamide adenine dinucleotide phosphate + Succinic semialdehyde -> 2 H+ + Nicotinamide adenine dinucleotide phosphate - reduced + Succinate  (cytosol)
   Genes: k141_117_12 or k141_132_14 or k141_143_4 or k141_147_16

33. Spermidine synthase, EC 2.5.1.16
   S-Adenosylmethioninamine + Putrescine -> 5-Methylthioadenosine + H+ + Spermidine  (cytosol)
   Genes: k141_251_16

34. Methylthioadenosine nucleosidase, EC 3.2.2.16, 3.2.2.9
   5-Methylthioadenosine + H2O -> 5-Methylthio-D-ribose + Adenine  (cytosol)
   Genes: k141_31_26

35. 5-methylthioribose kinase, EC 2.7.1.100
   5-Methylthio-D-ribose + ATP -> 5-Methylthio-5-deoxy-D-ribose 1-phosphate + ADP + H+  (cytosol)

36. 5-methylthioribose-1-phosphate isomerase, EC 5.3.1.23
   5-Methylthio-5-deoxy-D-ribose 1-phosphate <-> 5-Methylthio-5-deoxy-D-ribulose 1-phosphate  (cytosol)

37. 5-Methylthio-5-deoxy-D-ribulose 1-phosphate dehydratase, EC 4.2.1.109
   5-Methylthio-5-deoxy-D-ribulose 1-phosphate -> 2,3-diketo-5-methylthio-1-phosphopentane + H2O  (cytosol)

38. Glutathionylspermidine synthetase, EC 6.3.1.8, 6.3.1.9
   ATP + Reduced glutathione + Spermidine -> ADP + Glutathionylspermidine + H+ + Phosphate  (cytosol)
   Genes: k141_207_3

39. Glutathionylspermidine amidase, EC 3.5.1.-, 3.5.1.78
   Glutathionylspermidine + H2O -> Reduced glutathione + Spermidine  (cytosol)
   Genes: k141_207_3

40. Arginine racemase
   L-Arginine <-> D-Arginine  (cytosol)
   Genes: k141_169_20

41. Arginine succinyltransferase, EC 2.3.1.109
   L-Arginine + Succinyl-CoA -> Coenzyme A + H+ + N2-Succinyl-L-arginine  (cytosol)
   Genes: k141_58_55

42. Succinylarginine dihydrolase, EC 3.5.3.23
   2 H2O + 2 H+ + N2-Succinyl-L-arginine -> CO2 + 2 Ammonium + N2-Succinyl-L-ornithine  (cytosol)
   Genes: k141_58_53

43. Ornithine carbamoyltransferase  catabolic
   L-Citrulline + H+ + Phosphate -> Carbamoyl phosphate + Ornithine  (cytosol)
   Genes: k141_61_15

44. Ornithine Decarboxylase, EC 4.1.1.17
   H+ + Ornithine -> CO2 + Putrescine  (cytosol)
   Genes: k141_252_44 or k141_35_41

45. Adenosylmethionine decarboxylase, EC 4.1.1.50
   S-Adenosyl-L-methionine + H+ -> S-Adenosylmethioninamine + CO2  (cytosol)
   Genes: k141_251_17

46. Aminopeptidase (pro-gly)
   H2O + L-Prolinylglycine -> Glycine + L-Proline  (cytosol)
   Genes: k141_21_24 or k141_234_24 or k141_271_2 or k141_61_9

47. Arginine decarboxylase, EC 4.1.1.19
   L-Arginine + H+ -> Agmatine + CO2  (periplasm)
   Genes: k141_35_14

48. Carbamoyl-phosphate synthase (glutamine-hydrolysing), EC 6.3.5.5
   2 ATP + L-Glutamine + H2O + Bicarbonate -> 2 ADP + Carbamoyl phosphate + L-Glutamate + 2 H+ + Phosphate  (cytosol)
   Genes: k141_223_6 or k141_23_78 or k141_23_79 or (k141_23_78 and k141_23_79)

49. Oxoarginine decarboxylase, EC 4.1.1.75
   2-Oxoarginine + H+ -> CO2 + 4-Guanidinobutanal  (cytosol)

50. 4 Guanidinobutanoate, EC 1.2.1.54
   4-Guanidinobutanal + H2O + Nicotinamide adenine dinucleotide -> 4 Guanidinobutanoate + 2 H+ + Nicotinamide adenine dinucleotide - reduced  (cytosol)
   Genes: k141_274_51

51. 4-Guanidinobutanoate amidinohydrolase, EC 3.5.3.7
   4 Guanidinobutanoate + H2O -> 4-Aminobutanoate + Urea  (cytosol)
   Genes: k141_35_12

52. L hydroxyproline reductase  NAD, EC 1.5.1.12, 1.5.1.2
   L 1 Pyrroline 3 hydroxy 5 carboxylate + 2 H+ + Nicotinamide adenine dinucleotide - reduced -> Trans 4 Hydroxy L proline + Nicotinamide adenine dinucleotide  (cytosol)
   Genes: k141_245_38

53. L hydroxyproline reductase  NADP, EC 1.5.1.12, 1.5.1.2
   L 1 Pyrroline 3 hydroxy 5 carboxylate + 2 H+ + Nicotinamide adenine dinucleotide phosphate - reduced <-> Trans 4 Hydroxy L proline + Nicotinamide adenine dinucleotide phosphate  (cytosol)
   Genes: k141_245_38

54. Trans-4-Hydroxy-L-proline:NAD+ 5-oxidoreductase Arginine and proline metabolism EC:1.5.1.2, EC 1.5.1.12
   Trans 4 Hydroxy L proline + Nicotinamide adenine dinucleotide <-> L 1 Pyrroline 3 hydroxy 5 carboxylate + 2 H+ + Nicotinamide adenine dinucleotide - reduced  (cytosol)
   Genes: k141_217_120

55. L-1-pyrroline-3-hydroxy-5-carboxylate dehydrogenase, EC 1.2.1.88, 1.5.1.12
   L 1 Pyrroline 3 hydroxy 5 carboxylate + 2 H2O + Nicotinamide adenine dinucleotide -> L erythro 4 Hydroxyglutamate + H+ + Nicotinamide adenine dinucleotide - reduced  (cytosol)
   Genes: k141_217_120

56. PY5CCR
   L 1 Pyrroline 3 hydroxy 5 carboxylate + Nicotinamide adenine dinucleotide - reduced + 2 H+ -> Trans 4 Hydroxy L proline + Nicotinamide adenine dinucleotide  (cytosol)
   Genes: k141_245_38

57. PY5CCR2
   L 1 Pyrroline 3 hydroxy 5 carboxylate + Nicotinamide adenine dinucleotide phosphate - reduced + 2 H+ -> Trans 4 Hydroxy L proline + Nicotinamide adenine dinucleotide phosphate  (cytosol)
   Genes: k141_245_38

58. PY5CDHE
   L 1 Pyrroline 3 hydroxy 5 carboxylate + 2 H2O + Nicotinamide adenine dinucleotide phosphate -> L erythro 4 Hydroxyglutamate + H+ + Nicotinamide adenine dinucleotide phosphate - reduced  (cytosol)
   Genes: k141_217_120

Subsystem: Arginine and proline metabolism